One subsystem of eco_can_v2 (matthewmoore1/Limonene-Project), a genome-scale metabolic model of Escherichia coli str. K-12 substr. MG1655: 15 reactions and 19 genes.
The model file names no subsystems; reactions are grouped by the subsystem or pathway that their identifiers have in BiGG, VMH, KEGG or MetaCyc, so a group may be only a fragment of its pathway.

1. 4-(2-Aminoethyl)-1,2-benzenediol:oxygen oxidoreductase(deaminating)(flavin-containing), EC 1.4.3.21, 1.4.3.4, 1.4.9.2
   Dopamine + H2O + O2 => 3,4-Dihydroxyphenylacetaldehyde + Hydrogen peroxide + Ammonium  (periplasm)
   Genes: tynA

2. allantoinase, EC 3.5.2.5
   Allantoin + H2O => Allantoate + H+  (cytoplasm)
   Genes: allB

3. Carbamate kinase, EC 2.7.2.2
   ATP + CO2 + Ammonium <=> ADP + Carbamoyl phosphate + 2 H+  (cytoplasm)
   Genes: ybcF or yahI or yqeA

4. Cyanate aminohydrolase, EC 4.2.1.104
   Cyanate + 3 H+ + Bicarbonate => 2 CO2 + Ammonium  (cytoplasm)
   Genes: cynS

5. NADH:flavorubredoxin oxidoreductase, EC 1.7.1.14
   H+ + NADH + 2 Nitric oxide => H2O + Nitrous oxide + NAD+  (cytoplasm)
   Genes: norV and norW

6. Nitrate reductase (Ubiquinol-8)
   Nitrate [periplasm] + Ubiquinol-8 [cytoplasm] => H2O [periplasm] + Nitrite [periplasm] + Ubiquinone-8 [cytoplasm]
   Genes: (napB and napA) and napC and napG and napH

7. nitrite Reductase (Ubiquinole-8, periplasm)
   2 H+ [periplasm] + Nitrite [periplasm] + 3 Ubiquinol-8 [cytoplasm] => 2 H2O [periplasm] + Ammonium [periplasm] + 3 Ubiquinone-8 [cytoplasm]
   Genes: nrfA and nrfB and nrfC and nrfD

8. nitrite Reductase (Menaquinole-8, periplasm)
   2 H+ [periplasm] + 3 Menaquinol 8 [cytoplasm] + Nitrite [periplasm] => 2 H2O [periplasm] + 3 Menaquinone 8 [cytoplasm] + Ammonium [periplasm]
   Genes: nrfA and nrfB and nrfC and nrfD

9. Nitrate reductase (Menaquinol-8) (periplasm), EC 1.7.99.4
   Menaquinol 8 [cytoplasm] + Nitrate [periplasm] => H2O [periplasm] + Menaquinone 8 [cytoplasm] + Nitrite [periplasm]
   Genes: (napB and napA) and napC

10. nitric oxide dioxygenase, EC 1.14.12.17
   NADH + 2 Nitric oxide + 2 O2 => H+ + NAD+ + 2 Nitrate  (cytoplasm)
   Genes: hmp

11. nitric oxide dioxygenase, EC 1.14.12.17
   NADPH + 2 Nitric oxide + 2 O2 => H+ + NADP+ + 2 Nitrate  (cytoplasm)
   Genes: hmp

12. oxamate transcarbamoylase, EC 2.1.3.5
   Oxalureate + Phosphate => Carbamoyl phosphate + Oxamate  (cytoplasm)

13. Phenethylamine oxidase, EC 1.4.3.21, 1.4.3.22, 1.4.3.4
   H2O + O2 + Phenethylamine => Hydrogen peroxide + Ammonium + Phenylacetaldehyde  (periplasm)
   Genes: tynA

14. Tyramine:oxygen oxidoreductase(deaminating)(flavin-containing) (periplasm), EC 1.4.3.21, 1.4.3.22, 1.4.3.4
   H2O + O2 + Tyramine => 4-Hydroxyphenylacetaldehyde + Hydrogen peroxide + Ammonium  (periplasm)
   Genes: tynA

15. Ureidoglycolate hydrolase, EC 3.5.1.116, 3.5.3.19
   H2O + 2 H+ + (-)-Ureidoglycolate => CO2 + Glyoxylate + 2 Ammonium  (cytoplasm)
   Genes: allA

Genes: tynA, allB, ybcF, yahI, yqeA, cynS, norV, norW, napB, napA, napC, napG, napH, hmp, nrfA, nrfB, nrfC, nrfD, allA

Subsystem: Nitrogen metabolism